One subsystem of Path2Models BMID000000141469, a genome-scale metabolic model of Streptococcus mutans serotype c (strain ATCC 700610 / UA159): 7 reactions and 4 genes.
The model assigns no subsystems; reactions are grouped by the KEGG pathway of their KEGG reaction, so a group may be only a fragment of its pathway. Arrows are two-way because the pipeline did not curate directions.

- H2O + (2E)-Octadecenoyl-[acp] ⇌ 3-Hydroxyoctadecanoyl-[acp] in the intracellular. R07764 (EC 4.2.1.134), encoded by SMU_1737.
- H(+) + 3-Oxostearoyl-[acp] + NADPH ⇌ 3-Hydroxyoctadecanoyl-[acp] + NADP(+) in the intracellular. R07763 (EC 1.1.1.100), encoded by SMU_1740.
- H(+) + 3-oxooctadecanoyl-CoA(4-) + NADPH ⇌ 3-hydroxyoctadecanoyl-CoA(4-) + NADP(+) in the intracellular. R07759 (EC 1.1.1.-, 1.1.1.211, 1.1.1.330), encoded by SMU_1740.
- CO(2) + 3-Oxostearoyl-[acp] + holo-[acyl-carrier protein] ⇌ carboxyacetyl-[acyl-carrier protein] + palmitoyl-[acyl-carrier protein] in the intracellular. R07762 (EC 2.3.1.179, 2.3.1.199, 2.3.1.41), encoded by SMU_1739.
- H(+) + NADH(2-) + (2E)-Octadecenoyl-[acp] ⇌ Octadecanoyl-[acyl-carrier protein] + NAD(+) in the intracellular. R07765 (EC 1.3.1.93), encoded by SMU_1742c.
- H2O + stearoyl-CoA(4-) ⇌ H(+) + CoA + stearate in the intracellular. Stearoyl-CoA hydrolase (EC 3.1.2.2, 3.1.2.20), no gene assigned.
- H2O + palmitoyl-CoA ⇌ H(+) + palmitate + CoA in the intracellular. Palmitoyl-CoA hydrolase (EC 3.1.2.2, 3.1.2.22), no gene assigned.

Subsystem: Biosynthesis of unsaturated fatty acids